D-Glutamine and D-glutamate metabolism in an organism or community that the file does not name
Subsystem of 699037.5.PATRIC.KEGGprot.bhi (csbl/cdifficile_diet_interactions), a genome-scale metabolic model of an organism or community that the file does not name. It holds 4 reactions and 5 genes.
The model file names no subsystems; reactions are grouped by the subsystem or pathway that their identifiers have in BiGG, VMH, KEGG or MetaCyc, so a group may be only a fragment of its pathway.
Identifiers like hht:F506_08165 are KEGG genes, often of other species, which seem to stand in for this genome's matching genes.

1. D-Glutamine amidohydrolase, EC 3.5.1.2, 3.5.1.35, 3.5.1.38
   D-Glutamine + H2O → NH3 + D-Glutamate  (cytosol)
   Genes: hht:F506_08165 or cdf:CD630_05580

2. UDP-N-acetylmuramoyl-L-alanine:D-glutamate ligase(ADP-forming), EC 6.3.2.9
   UDP-N-acetylmuramoyl-L-alanine + ATP + D-Glutamate → UDP-N-acetylmuramoyl-L-alanyl-D-glutamate + ADP + Phosphate + H+  (cytosol)
   Genes: cdf:CD630_26530

3. Glutamate Racemase, EC 5.1.1.3
   L-Glutamate ⇌ D-Glutamate  (cytosol)
   Genes: cdf:CD630_35620

4. UDP-N-acetylmuramate:L-alanine ligase (ADP-forming), EC 6.3.2.8
   ATP + L-Alanine + UDP-MurNAc → UDP-N-acetylmuramoyl-L-alanine + ADP + Phosphate + H+  (cytosol)
   Genes: cdf:CD630_35180